One subsystem of AAA023J06_SEED_model (joshamilton/Hamilton_acI_2017), a genome-scale metabolic model of an organism or community that the file does not name: 3 reactions and 7 genes.
The model file names no subsystems; reactions are grouped by the subsystem or pathway that their identifiers have in BiGG, VMH, KEGG or MetaCyc, so a group may be only a fragment of its pathway.

1. Glycerol:NAD+ oxidoreductase, EC 1.1.1.1
   NAD + Glycerol <=> H+ + NADH + D-Glyceraldehyde  (cytosol_0)
   Genes: AAA023J06_CDS_1061

2. D-Glyceraldehyde:NAD+ oxidoreductase, EC 1.2.1.3
   H2O + NAD + D-Glyceraldehyde => 2 H+ + NADH + Glycerate  (cytosol_0)
   Genes: AAA023J06_CDS_1422 or AAA023J06_CDS_1418 or AAA023J06_CDS_1172 or AAA023J06_CDS_1457 or AAA023J06_CDS_1353

3. ATP:glycerol 3-phosphotransferase, EC 2.7.1.30
   ATP + Glycerol <=> Glycerol-3-phosphate + ADP  (cytosol_0)
   Genes: AAA023J06_CDS_1489

Genes: AAA023J06_CDS_1061, AAA023J06_CDS_1489, AAA023J06_CDS_1422, AAA023J06_CDS_1418, AAA023J06_CDS_1172, AAA023J06_CDS_1457, AAA023J06_CDS_1353

Subsystem: Glycerolipid metabolism